One subsystem of 1249650.3 (emmamglass/ProbioticsAndWomensHealth), a genome-scale metabolic model of Ehrlichia chaffeensis str. West Paces: 14 reactions and 9 genes.
The model file names no subsystems; reactions are grouped by the subsystem or pathway that their identifiers have in BiGG, VMH, KEGG or MetaCyc, so a group may be only a fragment of its pathway.
The model names genes by KEGG entries, such as ech:ECH_0886. These are probably homologs, not this organism's own genes.

1. 2-N-acetyl-L-ornithine:2-oxoglutarate 5-aminotransferase, EC 2.6.1.11
   2-Oxoglutarate + N-Acetylornithine <-> 2-Acetamido-5-oxopentanoate + L-Glutamate  (cytosol)
   Genes: ech:ECH_0886

2. L-erythro-4-Hydroxyglutamate:2-oxoglutarate aminotransferase, EC 2.6.1.1, 2.6.1.23
   (2S,4R)-2-amino-4-hydroxypentanedioate + 2-Oxoglutarate <-> (2R)-2-hydroxy-4-oxopentanedioate + L-Glutamate  (cytosol)
   Genes: ech:ECH_0732

3. 2-N-acetyl-L-ornithine:L-glutamate N-acetyltransferase, EC 2.3.1.35
   L-Glutamate + N-Acetylornithine <-> Ornithine + N-Acetyl-L-glutamate  (cytosol)
   Genes: ech:ECH_0676

4. Carbamoyl-phosphate:L-ornithine carbamoyltransferase, EC 2.1.3.3
   Ornithine + Carbamoylphosphate -> Citrulline + Phosphate + H+  (cytosol)
   Genes: ech:ECH_0077

5. ACETYLGLUTKIN-RXN, EC 2.7.2.8
   N-Acetyl-L-glutamate + ATP <-> n-acetylglutamyl-phosphate + ADP  (cytosol)
   Genes: ech:ECH_0594

6. N-Acetyl-G-Glutamyl-Phosphate Reductase, Irreversible, Mitochondrial, EC 1.2.1.38
   NADPH + H+ + n-acetylglutamyl-phosphate <-> NADP + Phosphate + 2-Acetamido-5-oxopentanoate  (cytosol)
   Genes: ech:ECH_1017

7. Amino-Acid N-Acetyltransferase, EC 2.3.1.1
   Acetyl-CoA + L-Glutamate -> CoA + H+ + N-Acetyl-L-glutamate  (cytosol)
   Genes: ech:ECH_0676

8. L-Glutamate 5-semialdehyde:NAD+ oxidoreductase, EC 1.2.1.88, 1.5.1.12
   L-Glutamate5-semialdehyde + H2O + NAD <-> NADH + L-Glutamate + 2 H+  (cytosol)
   Genes: ech:ECH_0667

9. 1-pyrroline-5-carboxylate reductase, EC 1.5.1.2
   L-Proline + NADP <-> 1-Pyrroline-5-carboxylate + NADPH + 2 H+  (cytosol)
   Genes: ech:ECH_0013

10. 1-pyrroline-5-carboxylate reductase, EC 1.5.1.2
   NAD + L-Proline <-> NADH + 2 H+ + 1-Pyrroline-5-carboxylate  (cytosol)
   Genes: ech:ECH_0013

11. HPROa, EC 1.5.1.2
   trans-4-Hydroxy-L-proline + NAD <-> 3-Hydroxy-L-1-pyrroline-5-carboxylate + NADH + 2 H+  (cytosol)
   Genes: ech:ECH_0013

12. L-hydroxyproline dehydrogenase (NADP), EC 1.5.1.2
   NADP + trans-4-Hydroxy-L-proline <-> NADPH + 2 H+ + 3-Hydroxy-L-1-pyrroline-5-carboxylate  (cytosol)
   Genes: ech:ECH_0013

13. 4-Guanidinobutanamide amidohydrolase, EC 3.5.1.4
   4-Guanidinobutanamide + H2O -> 4-Guanidinobutanoate + NH3  (cytosol)
   Genes: lagg:B0E33_10030

14. L-erythro-4-Hydroxyglutamate:NAD+ oxidoreductase, EC 1.5.1.12, 1.5.99.8
   4-Hydroxy-L-glutamate + NADH + 2 H+ <-> L-4-Hydroxyglutamatesemialdehyde + H2O + NAD  (cytosol)
   Genes: ech:ECH_0667

Subsystem: Arginine and proline metabolism